De Novo Triacylglycerol Biosynthesis TG(20:0/22:4(7Z,10Z,13Z,16Z)/24:0) (SMP0091592, PW092613)

Organism: Rattus norvegicus
Category: Metabolic
Propagated by homology from PW020171

Steps:
1. NADH + Dihydroxyacetone phosphate + Hydrogen Ion => NAD + Glycerol 3-phosphate; enzyme: Glycerol-3-phosphate dehydrogenase [NAD(+)], cytoplasmic (Gpd1l)
2. Eicosanoyl-CoA + Glycerol 3-phosphate => Coenzyme A + LPA(20:0/0:0); enzyme: Glycerol-3-phosphate acyltransferase 2, mitochondrial (Gpat2)
3. Transport: LPA(20:0/0:0) [Mitochondrial Outer Membrane] => LPA(20:0/0:0) [Endoplasmic Reticulum Membrane]
4. LPA(20:0/0:0) + Adrenoyl-CoA => Coenzyme A + PA(20:0/22:4(7Z,10Z,13Z,16Z)); enzyme: 1-acylglycerol-3-phosphate O-acyltransferase 1
5. Water + PA(20:0/22:4(7Z,10Z,13Z,16Z)) => DG(20:0/22:4(7Z,10Z,13Z,16Z)/0:0) + Phosphate; enzyme: Lipin 2
6. Tetracosanoyl-CoA + DG(20:0/22:4(7Z,10Z,13Z,16Z)/0:0) => Coenzyme A + TG(20:0/22:4(7Z,10Z,13Z,16Z)/24:0); enzyme: Diacylglycerol O-acyltransferase (Dgat1)

Linked pathways:
Glycolysis via Dihydroxyacetone phosphate

Proteins:
Glycerol-3-phosphate dehydrogenase [NAD(+)] (Gpd1l, D3ZAP9); Glycerol-3-phosphate acyltransferase 2, mitochondrial (Gpat2, D3ZI76); 1-acylglycerol-3-phosphate O-acyltransferase 1; Lipin 2; Diacylglycerol O-acyltransferase 1 (Dgat1, Q9ERM3)

Metabolites:
Adrenoyl-CoA; Coenzyme A; DG(20:0/22:4(7Z,10Z,13Z,16Z)/0:0); Dihydroxyacetone phosphate; Eicosanoyl-CoA; Glycerol 3-phosphate; Hydrogen Ion; LPA(20:0/0:0); NAD; NADH; PA(20:0/22:4(7Z,10Z,13Z,16Z)); Phosphate; TG(20:0/22:4(7Z,10Z,13Z,16Z)/24:0); Tetracosanoyl-CoA; Water

Summary:
A triglyceride (TG, triacylglycerol, TAG, or triacylglyceride) is an ester derived from glycerol and three fatty acids. Triglycerides are the main constituents of body fat in humans and other animals, as well as vegetable fat. They are also present in the blood to enable the bidirectional transference of adipose fat and blood glucose from the liver, and are a major component of human skin oils (Wikipedia). De novo biosynthesis of triglycerides is also known as the phosphatidic acid pathway, and it is mainly associated with the liver and adipose tissue. All membrane-localized enzymes are coloured dark green in the image. First, dihydroxyacetone phosphate (or glycerone phosphate) from glycolysis is used by the cytosolic enzyme glycerol-3-phosphate dehydrogenase [NAD(+)] to synthesize sn-glycerol 3-phosphate. Second, the mitochondrial outer membrane enzyme glycerol-3-phosphate acyltransferase esterifies an acyl-group to the sn-1 position of sn-glycerol 3-phosphate to form 1-acyl-sn-glycerol 3-phosphate (lysophosphatidic acid or LPA). The next three steps are localized to the endoplasmic reticulum membrane. The enzyme 1-acyl-sn-glycerol-3-phosphate acyltransferase converts LPA into phosphatidic acid (1,2-diacyl-sn-glycerol 3-phosphate) by esterifying an acyl-group to the sn-2 position of the glycerol backbone. Next, magnesium-dependent phosphatidate phosphatase catalyzes the conversion of phosphatidic acid into diacylglycerol. Last, the enzyme diacylglycerol O-acyltransferase synthesizes triacylglycerol from diacylglycerol and a fatty acyl-CoA.